Pathway: Metabolic pathways - Marinobacter adhaerens (part 6 of 8)
KEGG pathway mad01100
Organism: Marinobacter adhaerens (Prokaryotes > Bacteria > other Gammaproteobacteria > Marinobacter)
The steps and any description are KEGG's general ones. This genome's genes are matched to them by orthology.

[Further reactions]
  1D-myo-Inositol 3-phosphate <=> myo-Inositol. 1D-myo-Inositol 3-phosphate + H2O <=> myo-Inositol + Orthophosphate (R01187, EC 3.1.3.25). Catalysed by myo-inositol-1(or 4)-monophosphatase: HP15_3272.
  L-Arginine <=> Agmatine. L-Arginine <=> Agmatine + CO2 (R00566, EC 4.1.1.19). Catalysed by arginine decarboxylase: speA (HP15_272).
  N4-Acetylaminobutanal <=> 4-Acetamidobutanoate. N4-Acetylaminobutanal + NAD+ + H2O <=> 4-Acetamidobutanoate + NADH + H+ (R05050, EC 1.2.1.3). Catalysed by aldehyde dehydrogenase (NAD+): HP15_3945.
  (S)-Malate <=> Pyruvate + CO2. (S)-Malate + NADP+ <=> Pyruvate + CO2 + NADPH + H+ (R00216, EC 1.1.1.40). Catalysed by malate dehydrogenase (oxaloacetate-decarboxylating)(NADP+): HP15_472.
  Sulfate <=> Adenylyl sulfate. ATP + Sulfate <=> Diphosphate + Adenylyl sulfate (R00529, EC 2.7.7.4). Catalysed by sulfate adenylyltransferase subunit 1: HP15_2463; sulfate adenylyltransferase subunit 2: HP15_2462.
  3'-Phosphoadenylyl sulfate <=> Sulfite. Thioredoxin + 3'-Phosphoadenylyl sulfate <=> Thioredoxin disulfide + Sulfite + Adenosine 3',5'-bisphosphate (R02021, EC 1.8.4.8). Catalysed by phosphoadenosine phosphosulfate reductase: cysH (HP15_1853).
  Sulfite <=> Hydrogen sulfide. Hydrogen sulfide + 3 NADP+ + 3 H2O <=> Sulfite + 3 NADPH + 3 H+ (R00858, EC 1.8.1.2). Catalysed by sulfite reductase (NADPH) hemoprotein beta-component: HP15_1795.
  Dihydrolipoylprotein <=> Lipoylprotein. Dihydrolipoylprotein + NAD+ <=> Lipoylprotein + NADH + H+ (R03815, EC 1.8.1.4). Catalysed by dihydrolipoyl dehydrogenase: lpdG, HP15_1657, HP15_3255.
  UDP-alpha-D-galactose <=> UDP-glucose. UDP-glucose <=> UDP-alpha-D-galactose (R00291, EC 5.1.3.2). Catalysed by UDP-glucose 4-epimerase: HP15_1889, galE (HP15_2048).
  sn-Glycerol 3-phosphate <=> 1-Acyl-sn-glycerol 3-phosphate. sn-Glycerol 3-phosphate + Acyl-CoA <=> 1-Acyl-sn-glycerol 3-phosphate + CoA (R00851, EC 2.3.1.15). Catalysed by glycerol-3-phosphate O-acyltransferase: plsB (HP15_802).
  1-Acyl-sn-glycerol 3-phosphate <=> Phosphatidate. Phosphatidate + CoA <=> 1-Acyl-sn-glycerol 3-phosphate + Acyl-CoA (R02241, EC 2.3.1.51). Catalysed by 1-acyl-sn-glycerol-3-phosphate acyltransferase: HP15_3124, lpaT1 (HP15_3372), plsC (HP15_3444); TAG lipase / steryl ester hydrolase / phospholipase A2 / LPA acyltransferase: HP15_1593, HP15_1859.
  1,2-Diacyl-sn-glycerol <=> Triacylglycerol. Triacylglycerol + CoA <=> 1,2-Diacyl-sn-glycerol + Acyl-CoA (R02251, EC 2.3.1.20). Catalysed by wax synthase / diacylglycerol O-acyltransferase: HP15_2946, HP15_3091, HP15_3187, HP15_3875, HP15_501.
  2,5-Dioxopentanoate <=> 2-Oxoglutarate. 2,5-Dioxopentanoate + NADP+ + H2O <=> 2-Oxoglutarate + NADPH + H+ (R00264, EC 1.2.1.3). Catalysed by aldehyde dehydrogenase (NAD+): HP15_3945.
  (S)-1-Pyrroline-5-carboxylate <=> L-Proline. L-Proline + NAD+ <=> (S)-1-Pyrroline-5-carboxylate + NADH + H+ (R01248, EC 1.5.1.2). Catalysed by pyrroline-5-carboxylate reductase: proC.
  Prephenate <=> Phenylpyruvate. Prephenate <=> Phenylpyruvate + H2O + CO2 (R01373, EC 4.2.1.51). Catalysed by chorismate mutase / prephenate dehydratase: HP15_1362.
  Phenylpyruvate <=> L-Phenylalanine. L-Phenylalanine + 2-Oxoglutarate <=> Phenylpyruvate + L-Glutamate (R00694, EC 2.6.1.1, 2.6.1.9). Catalysed by aspartate aminotransferase: aatA, aspC; aspartate aminotransferase: HP15_858; histidinol-phosphate aminotransferase: hisC2, hisC1.
  Prephenate <=> 3-(4-Hydroxyphenyl)pyruvate. Prephenate + NAD+ <=> 3-(4-Hydroxyphenyl)pyruvate + CO2 + NADH + H+ (R01728, EC 1.3.1.12). Catalysed by cyclohexadieny/prephenate dehydrogenase / 3-phosphoshikimate 1-carboxyvinyltransferase: aroA.
  alpha-D-Glucose 6-phosphate <=> D-Glucose 1-phosphate. D-Glucose 1-phosphate <=> alpha-D-Glucose 6-phosphate (R00959, EC 5.4.2.2). Catalysed by phosphomannomutase / phosphoglucomutase: algC.
  L-Ornithine <=> D-Ornithine (R00672, EC 5.1.1.10). Catalysed by amino-acid racemase: HP15_1403.
  L-Arogenate <=> L-Phenylalanine. L-Arogenate <=> L-Phenylalanine + H2O + CO2 (R00691, EC 4.2.1.51). Catalysed by chorismate mutase / prephenate dehydratase: HP15_1362.
  UDP-glucuronate <=> UDP-D-xylose. UDP-glucuronate <=> UDP-D-xylose + CO2 (R01384, EC 4.1.1.35). Catalysed by UDP-glucuronate decarboxylase: HP15_2387.
  L-Ornithine <=> Putrescine. L-Ornithine <=> Putrescine + CO2 (R00670, EC 4.1.1.17). Catalysed by ornithine decarboxylase: ldc (HP15_3785).
  Nitrite <=> Ammonia. Ammonia + 3 NAD+ + 2 H2O <=> Nitrite + 3 NADH + 3 H+ (R00787, EC 1.7.1.15). Catalysed by nitrite reductase (NADH) large subunit: HP15_3880; nitrite reductase (NADH) small subunit: HP15_3879.
  Hexadecanoic acid <=> Palmitoyl-CoA. ATP + Hexadecanoic acid + CoA <=> AMP + Palmitoyl-CoA + Diphosphate (R01280, EC 6.2.1.3). Catalysed by long-chain-fatty-acid---CoA ligase: HP15_1453, HP15_1864, HP15_2637, HP15_4100.
  D-Ribose 5-phosphate <=> 5-Phospho-alpha-D-ribose 1-diphosphate. ATP + D-Ribose 5-phosphate <=> AMP + 5-Phospho-alpha-D-ribose 1-diphosphate (R01049, EC 2.7.6.1). Catalysed by ribose-phosphate pyrophosphokinase: prs (HP15_707).
  2-Oxoadipate <=> Glutaryl-CoA. 2-Oxoadipate + CoA + NAD+ <=> Glutaryl-CoA + CO2 + NADH + H+ (R01933, EC 1.2.1.-). Catalysed by dihydrolipoyl dehydrogenase: lpdG, HP15_1657, HP15_3255; 2-oxoglutarate dehydrogenase E2 component (dihydrolipoamide succinyltransferase): HP15_1522.
  Malonyl-[acyl-carrier protein] + Hexadecanoyl-[acp] <=> 3-Oxostearoyl-[acp]. Hexadecanoyl-[acp] + Malonyl-[acyl-carrier protein] <=> 3-Oxostearoyl-[acp] + Acyl-carrier protein + CO2 (R07762, EC 2.3.1.179, 2.3.1.41). Catalysed by 3-oxoacyl-[acyl-carrier-protein] synthase I: HP15_2981, HP15_635; 3-oxoacyl-[acyl-carrier-protein] synthase II: HP15_2210.
  3-Oxostearoyl-[acp] <=> (3R)-3-Hydroxyoctadecanoyl-[acyl-carrier protein]. 3-Oxostearoyl-[acp] + NADPH + H+ <=> (3R)-3-Hydroxyoctadecanoyl-[acyl-carrier protein] + NADP+ (R07763, EC 1.1.1.100). Catalysed by 3-oxoacyl-[acyl-carrier protein] reductase: HP15_15, HP15_2213, HP15_2345, HP15_2361, HP15_6.
  (3R)-3-Hydroxyoctadecanoyl-[acyl-carrier protein] <=> (2E)-Octadecenoyl-[acp]. (3R)-3-Hydroxyoctadecanoyl-[acyl-carrier protein] <=> (2E)-Octadecenoyl-[acp] + H2O (R07764, EC 2.3.1.-, 4.2.1.-). Catalysed by 3-hydroxyacyl-[acyl-carrier-protein] dehydratase: HP15_1177.
  (2E)-Octadecenoyl-[acp] <=> Octadecanoyl-[acyl-carrier protein]. (2E)-Octadecenoyl-[acp] + NADH + H+ <=> Octadecanoyl-[acyl-carrier protein] + NAD+ (R07765, EC 1.3.1.9). Catalysed by enoyl-[acyl-carrier protein] reductase I: HP15_1811.
  Retinol <=> Retinal. Retinol + NAD+ <=> Retinal + NADH + H+ (R02124, EC 1.1.1.1). Catalysed by alcohol dehydrogenase: HP15_1388; S-(hydroxymethyl)glutathione dehydrogenase / alcohol dehydrogenase: HP15_4017.
  Retinol <=> Retinal. Retinol + NADP+ <=> Retinal + NADPH + H+ (R08379, EC 1.1.1.300, 1.1.1.-). Catalysed by dehydrogenase/reductase SDR family member 4: HP15_3924.
  CoA <=> Acyl-carrier protein. CoA + Apo-[acyl-carrier protein] <=> Adenosine 3',5'-bisphosphate + Acyl-carrier protein (R01625, EC 2.7.8.-). Catalysed by 4'-phosphopantetheinyl transferase: HP15_3861.
  Acyl-carrier protein <=> Pantetheine 4'-phosphate. Acyl-carrier protein + H2O <=> Pantetheine 4'-phosphate + Apo-[acyl-carrier protein] (R01623, EC 3.1.4.14). Catalysed by acyl carrier protein phosphodiesterase: HP15_1703.
  Pantetheine 4'-phosphate <=> Dephospho-CoA. Dephospho-CoA + H2O <=> Pantetheine 4'-phosphate + AMP (R03036, EC 3.6.1.9). Catalysed by nucleoside triphosphate diphosphatase: HP15_792.
  Acetoacetyl-CoA <=> Acetoacetate. ATP + Acetoacetate + CoA <=> AMP + Diphosphate + Acetoacetyl-CoA (R01357, EC 6.2.1.16). Catalysed by acetoacetyl-CoA synthetase: HP15_3799, HP15_4177.
  Acetoacetyl-CoA <=> (S)-3-Hydroxybutanoyl-CoA. (S)-3-Hydroxybutanoyl-CoA + NADP+ <=> Acetoacetyl-CoA + NADPH + H+ (R01976, EC 1.1.1.157). Catalysed by 3-hydroxybutyryl-CoA dehydrogenase: paaH, mmgB.
  (S)-3-Hydroxybutanoyl-CoA <=> (R)-3-Hydroxybutanoyl-CoA (R03276, EC 5.1.2.3). Catalysed by 3-hydroxyacyl-CoA dehydrogenase / enoyl-CoA hydratase / 3-hydroxybutyryl-CoA epimerase: fadJ; 3-hydroxyacyl-CoA dehydrogenase / enoyl-CoA hydratase / 3-hydroxybutyryl-CoA epimerase / enoyl-CoA isomerase: HP15_1512.
  (R)-3-Hydroxybutanoyl-CoA <=> Poly-beta-hydroxybutyrate. n (R)-3-Hydroxybutanoyl-CoA <=> Poly-beta-hydroxybutyrate + n CoA (R04254, EC 2.3.1.304). Catalysed by poly[(R)-3-hydroxyalkanoate] polymerase subunit PhaC: HP15_2132, HP15_2785, HP15_3560.
  Poly-beta-hydroxybutyrate <=> (R)-3-((R)-3-Hydroxybutanoyloxy)butanoate. Poly-beta-hydroxybutyrate + H2O <=> Poly[(R)-3-hydroxybutanoate]x + (R)-3-((R)-3-Hydroxybutanoyloxy)butanoate (R05118, EC 3.1.1.75). Catalysed by poly(3-hydroxybutyrate) depolymerase: HP15_2783.
  (R)-3-((R)-3-Hydroxybutanoyloxy)butanoate <=> (R)-3-Hydroxybutanoate. (R)-3-((R)-3-Hydroxybutanoyloxy)butanoate + H2O <=> 2 (R)-3-Hydroxybutanoate (R00048, EC 3.1.1.22). Catalysed by hydroxybutyrate-dimer hydrolase: HP15_3792.
  3-Oxopropanoate <=> beta-Alanine. beta-Alanine + 2-Oxoglutarate <=> 3-Oxopropanoate + L-Glutamate (R00908, EC 2.6.1.19). Catalysed by 4-aminobutyrate aminotransferase / (S)-3-amino-2-methylpropionate transaminase / 5-aminovalerate transaminase: gabT.
  Propanoyl-CoA <=> Propanoyl phosphate. Propanoyl-CoA + Orthophosphate <=> Propanoyl phosphate + CoA (R00921, EC 2.3.1.8). Catalysed by phosphate acetyltransferase: pta.
  Propanoyl-CoA <=> 2-Methylacetoacetyl-CoA. Propanoyl-CoA + Acetyl-CoA <=> CoA + 2-Methylacetoacetyl-CoA (R00927, EC 2.3.1.16). Catalysed by acetyl-CoA acyltransferase: HP15_1513, HP15_49.
  Propanoyl-CoA <=> Enzyme N6-(S-propyldihydrolipoyl)lysine. Propanoyl-CoA + Enzyme N6-(dihydrolipoyl)lysine <=> CoA + Enzyme N6-(S-propyldihydrolipoyl)lysine (R10998, EC 2.3.1.168). Catalysed by 2-oxoisovalerate dehydrogenase E2 component (dihydrolipoyl transacylase): HP15_1631, HP15_64.
  L-Glutamate <=> L-Glutamine. L-Glutamine + H2O <=> L-Glutamate + Ammonia (R00256, EC 6.3.5.5). Catalysed by carbamoyl-phosphate synthase large subunit: HP15_3077; carbamoyl-phosphate synthase small subunit: carA.
  L-Glutamate <=> D-Glutamate (R00260, EC 5.1.1.3). Catalysed by glutamate racemase: HP15_803.
  2-Oxoglutarate <=> L-Glutamate. 2 L-Glutamate + NADP+ <=> L-Glutamine + 2-Oxoglutarate + NADPH + H+ (R00114, EC 1.4.1.13). Catalysed by glutamate synthase (NADPH) large chain: HP15_482; glutamate synthase (NADPH) small chain: HP15_483.
  L-Glutamate <=> (S)-1-Pyrroline-5-carboxylate. (S)-1-Pyrroline-5-carboxylate + NAD+ + 2 H2O <=> L-Glutamate + NADH + H+ (R00707, EC 1.2.1.88). Catalysed by RHH-type transcriptional regulator, proline utilization regulon repressor / proline dehydrogenase / delta 1-pyrroline-5-carboxylate dehydrogenase: HP15_2688.
  2-Oxoglutarate <=> L-Glutamate. L-Glutamate + NAD+ + H2O <=> 2-Oxoglutarate + Ammonia + NADH + H+ (R00243, EC 1.4.1.2). Catalysed by glutamate dehydrogenase: HP15_2269, HP15_2689.
  Glyoxylate <=> Glycolate. Glycolate + NADP+ <=> Glyoxylate + NADPH + H+ (R00465, EC 1.1.1.79). Catalysed by glyoxylate/hydroxypyruvate reductase: HP15_3938.
  (4R)-4-Hydroxy-2-oxoglutarate <=> L-erythro-4-Hydroxyglutamate. L-erythro-4-Hydroxyglutamate + 2-Oxoglutarate <=> (4R)-4-Hydroxy-2-oxoglutarate + L-Glutamate (R05052, EC 2.6.1.1). Catalysed by aspartate aminotransferase: aatA, aspC; aspartate aminotransferase: HP15_858.
  L-erythro-4-Hydroxyglutamate <=> L-1-Pyrroline-3-hydroxy-5-carboxylate. L-1-Pyrroline-3-hydroxy-5-carboxylate + NAD+ + 2 H2O <=> L-erythro-4-Hydroxyglutamate + NADH + H+ (R04444, EC 1.2.1.88). Catalysed by RHH-type transcriptional regulator, proline utilization regulon repressor / proline dehydrogenase / delta 1-pyrroline-5-carboxylate dehydrogenase: HP15_2688.
  L-erythro-4-Hydroxyglutamate <=> L-1-Pyrroline-3-hydroxy-5-carboxylate. L-1-Pyrroline-3-hydroxy-5-carboxylate + NADP+ + 2 H2O <=> L-erythro-4-Hydroxyglutamate + NADPH + H+ (R04445, EC 1.2.1.88). Catalysed by RHH-type transcriptional regulator, proline utilization regulon repressor / proline dehydrogenase / delta 1-pyrroline-5-carboxylate dehydrogenase: HP15_2688.
  L-erythro-4-Hydroxyglutamate <=> L-4-Hydroxyglutamate semialdehyde. L-erythro-4-Hydroxyglutamate + NADH + H+ <=> L-4-Hydroxyglutamate semialdehyde + NAD+ + H2O (R05051, EC 1.2.1.88). Catalysed by RHH-type transcriptional regulator, proline utilization regulon repressor / proline dehydrogenase / delta 1-pyrroline-5-carboxylate dehydrogenase: HP15_2688.
  Glyoxylate <=> Glycolate. Glycolate + Acceptor <=> Glyoxylate + Reduced acceptor (R00476, EC 1.1.99.14). Catalysed by glycolate dehydrogenase FAD-linked subunit: HP15_3024; glycolate dehydrogenase FAD-binding subunit: HP15_3023; glycolate dehydrogenase iron-sulfur subunit: HP15_3022.
  Hydroxypyruvate <=> 2-Hydroxy-3-oxopropanoate (R01394, EC 5.3.1.22). Catalysed by hydroxypyruvate isomerase: hyi (HP15_3485).
  Glycine <=> L-Threonine. L-Threonine <=> Glycine + Acetaldehyde (R00751, EC 4.1.2.48). Catalysed by threonine aldolase: ltaE (HP15_2715), ltaA (HP15_2794).
  Ammonia <=> Carbamoyl phosphate. ATP + Ammonia + HCO3- <=> ADP + Carbamoyl phosphate + H2O (R00150, EC 2.7.2.2). Catalysed by carbamate kinase: arcC (HP15_3988).
  Acetate <=> Acetyl adenylate. ATP + Acetate <=> Diphosphate + Acetyl adenylate (R00316, EC 6.2.1.1). Catalysed by acetyl-CoA synthetase: HP15_811, HP15_923.
  Acetyl adenylate <=> Acetyl-CoA. Acetyl adenylate + CoA <=> AMP + Acetyl-CoA (R00236, EC 6.2.1.1). Catalysed by acetyl-CoA synthetase: HP15_811, HP15_923.
  Acetaldehyde <=> Acetate. Acetaldehyde + NAD+ + H2O <=> Acetate + NADH + H+ (R00710, EC 1.2.1.3). Catalysed by aldehyde dehydrogenase (NAD+): HP15_3945.
  Acetaldehyde <=> Acetate. Acetaldehyde + NADP+ + H2O <=> Acetate + NADPH + H+ (R00711, EC 1.2.1.-). Catalysed by aldehyde dehydrogenase: HP15_3144.
  Acetyl phosphate <=> Acetate. Acetyl phosphate + H2O <=> Acetate + Orthophosphate (R00317, EC 3.6.1.7). Catalysed by acylphosphatase: acyP (HP15_1557).
  Pyruvate <=> (R)-Lactate. (R)-Lactate + Acceptor <=> Pyruvate + Reduced acceptor (R00297, EC 1.1.99.6). Catalysed by D-lactate dehydrogenase: HP15_4091.
  Pyruvate <=> (S)-Lactate. (S)-Lactate + NAD+ <=> Pyruvate + NADH + H+ (R00703, EC 1.1.1.27). Catalysed by L-lactate dehydrogenase: HP15_2710.
  Pyruvate <=> L-Cysteine. L-Cysteine + H2O <=> Hydrogen sulfide + Pyruvate + Ammonia (R00782, EC 4.4.1.13). Catalysed by cysteine-S-conjugate beta-lyase: HP15_3572.
  L-Cystine <=> Thiocysteine. L-Cystine + H2O <=> Pyruvate + Ammonia + Thiocysteine (R02408, EC 4.4.1.13). Catalysed by cysteine-S-conjugate beta-lyase: HP15_3572.
  L-Cysteate <=> 3-Sulfopyruvate. L-Cysteate + 2-Oxoglutarate <=> 3-Sulfopyruvate + L-Glutamate (R02433, EC 2.6.1.1). Catalysed by aspartate aminotransferase: aatA, aspC; aspartate aminotransferase: HP15_858.
  D-Alanine <=> D-Alanyl-D-alanine. ATP + 2 D-Alanine <=> ADP + Orthophosphate + D-Alanyl-D-alanine (R01150, EC 6.3.2.4). Catalysed by D-alanine-D-alanine ligase: ddl (HP15_566).
  Pyruvate <=> Mercaptopyruvate. Mercaptopyruvate + Thioredoxin <=> Hydrogen sulfide + Pyruvate + Thioredoxin disulfide (R03105, EC 2.8.1.2). Catalysed by thiosulfate/3-mercaptopyruvate sulfurtransferase: HP15_3958.
  L-Cysteine <=> D-Cysteine (R00903, EC 5.1.1.10). Catalysed by amino-acid racemase: HP15_1403.
  3-Sulfinylpyruvate <=> 3-Sulfino-L-alanine. 3-Sulfino-L-alanine + 2-Oxoglutarate <=> 3-Sulfinylpyruvate + L-Glutamate (R02619, EC 2.6.1.1). Catalysed by aspartate aminotransferase: aatA, aspC; aspartate aminotransferase: HP15_858.
  L-Cysteine + [Enzyme]-cysteine <=> [Enzyme]-S-sulfanylcysteine. [Enzyme]-cysteine + L-Cysteine <=> [Enzyme]-S-sulfanylcysteine + L-Alanine (R07460, EC 2.8.1.7). Catalysed by cysteine desulfurase: HP15_1488.
  3-Sulfino-L-alanine <=> Hypotaurine. 3-Sulfino-L-alanine <=> Hypotaurine + CO2 (R02466, EC 4.1.1.15). Catalysed by glutamate decarboxylase: HP15_3342.
  Taurine <=> L-Cysteate. L-Cysteate <=> Taurine + CO2 (R01682, EC 4.1.1.15). Catalysed by glutamate decarboxylase: HP15_3342.
  Mercaptopyruvate <=> L-Cysteine. L-Cysteine + 2-Oxoglutarate <=> Mercaptopyruvate + Glutamate (R00896, EC 2.6.1.1). Catalysed by aspartate aminotransferase: aatA, aspC; aspartate aminotransferase: HP15_858.
  Phosphoenolpyruvate <=> Pyruvate. Nucleoside triphosphate + Pyruvate <=> NDP + Phosphoenolpyruvate (R02320, EC 2.7.1.40). Catalysed by pyruvate kinase: pykA.
  Oxaloacetate <=> L-Aspartate. L-Aspartate + H2O + Oxygen <=> Oxaloacetate + Ammonia + Hydrogen peroxide (R00357, EC 1.4.3.16). Catalysed by L-aspartate oxidase: nadB.
  Oxaloacetate <=> Pyruvate. Oxaloacetate + 2 Sodium cation <=> Pyruvate + CO2 + 2 Sodium cation (R12212, EC 7.2.4.2). Catalysed by oxaloacetate decarboxylase (Na+ extruding) subunit alpha: pycB (HP15_1331); oxaloacetate decarboxylase (Na+ extruding) subunit gamma: HP15_1330; carboxybiotin decarboxylase: HP15_1332.
  Glyoxylate <=> Glycolate. Glycolate + NAD+ <=> Glyoxylate + NADH + H+ (R00717, EC 1.1.1.29). Catalysed by glycerate dehydrogenase: hprA.
  2-Oxoglutarate <=> Succinyl-CoA. 2-Oxoglutarate + CoA + NAD+ <=> Succinyl-CoA + CO2 + NADH + H+ (R08549, EC 1.2.1.105). Catalysed by 2-oxoglutarate dehydrogenase E1 component: HP15_1521; dihydrolipoyl dehydrogenase: lpdG, HP15_1657, HP15_3255; 2-oxoglutarate dehydrogenase E2 component (dihydrolipoamide succinyltransferase): HP15_1522.
  L-Glutamine <=> D-Glutamine (R00579, EC 5.1.1.10). Catalysed by amino-acid racemase: HP15_1403.
  5'-Methylthioadenosine <=> 5'-S-Methyl-5'-thioinosine. 5'-Methylthioadenosine + H2O <=> 5'-S-Methyl-5'-thioinosine + Ammonia (R09660, EC 3.5.4.31). Catalysed by 5-methylthioadenosine/S-adenosylhomocysteine deaminase: HP15_1228.
  5'-S-Methyl-5'-thioinosine <=> S-Methyl-5-thio-D-ribose 1-phosphate. 5'-S-Methyl-5'-thioinosine + Orthophosphate <=> Hypoxanthine + S-Methyl-5-thio-D-ribose 1-phosphate (R09668, EC 2.4.2.44). Catalysed by 5'-methylthioinosine phosphorylase: HP15_2259.
  2-Hydroxy-2,4-pentadienoate <=> 2-Hydroxy-6-oxoocta-2,4,7-trienoate. 2-Hydroxy-6-oxoocta-2,4,7-trienoate + H2O <=> 2-Hydroxy-2,4-pentadienoate + Acrylic acid (R05362, EC 3.7.1.9). Catalysed by 2-hydroxymuconate-semialdehyde hydrolase: dmpD, xylF.
  2-Hydroxy-6-oxoocta-2,4,7-trienoate <=> 3-Vinylcatechol. 3-Vinylcatechol + Oxygen <=> 2-Hydroxy-6-oxoocta-2,4,7-trienoate (R05404, EC 1.13.11.2). Catalysed by catechol 2,3-dioxygenase: HP15_1110, HP15_4031.
  2-Methylpropanoyl-CoA <=> 2-Methylprop-2-enoyl-CoA. 2-Methylpropanoyl-CoA + Acceptor <=> 2-Methylprop-2-enoyl-CoA + Reduced acceptor (R02661, EC 1.3.8.7). Catalysed by acyl-CoA dehydrogenase: HP15_3215, HP15_3923, HP15_54, HP15_821.
  2-Methylprop-2-enoyl-CoA <=> (S)-3-Hydroxyisobutyryl-CoA. 2-Methylprop-2-enoyl-CoA + H2O <=> (S)-3-Hydroxyisobutyryl-CoA (R04224, EC 4.2.1.17). Catalysed by 3-hydroxyacyl-CoA dehydrogenase / enoyl-CoA hydratase / 3-hydroxybutyryl-CoA epimerase: fadJ; 3-hydroxyacyl-CoA dehydrogenase / enoyl-CoA hydratase / 3-hydroxybutyryl-CoA epimerase / enoyl-CoA isomerase: HP15_1512.
  (S)-3-Hydroxyisobutyrate <=> (S)-Methylmalonate semialdehyde. (S)-3-Hydroxyisobutyrate + NAD+ <=> (S)-Methylmalonate semialdehyde + NADH + H+ (R05066, EC 1.1.1.31). Catalysed by 3-hydroxyisobutyrate dehydrogenase: garR (HP15_1343), mmsB (HP15_910).
  (S)-Methylmalonate semialdehyde <=> Propanoyl-CoA. (S)-Methylmalonate semialdehyde + CoA + NAD+ <=> Propanoyl-CoA + CO2 + NADH + H+ (R00935, EC 1.2.1.27). Catalysed by malonate-semialdehyde dehydrogenase (acetylating) / methylmalonate-semialdehyde dehydrogenase: HP15_2655, aldH6A1.
  (S)-Methylmalonate semialdehyde <=> Methylmalonate. (S)-Methylmalonate semialdehyde + NAD+ + H2O <=> Methylmalonate + NADH + H+ (R03869, EC 1.2.1.3). Catalysed by aldehyde dehydrogenase (NAD+): HP15_3945.
  (S)-Methylmalonate semialdehyde <=> L-3-Aminoisobutanoate. L-3-Aminoisobutanoate + 2-Oxoglutarate <=> (S)-Methylmalonate semialdehyde + L-Glutamate (R04188, EC 2.6.1.22). Catalysed by 4-aminobutyrate aminotransferase / (S)-3-amino-2-methylpropionate transaminase / 5-aminovalerate transaminase: gabT.
  2-Methylpropanoyl-CoA <=> [Dihydrolipoyllysine-residue (2-methylpropanoyl)transferase] S-(2-methylpropanoyl)dihydrolipoyllysine. 2-Methylpropanoyl-CoA + Enzyme N6-(dihydrolipoyl)lysine <=> CoA + [Dihydrolipoyllysine-residue (2-methylpropanoyl)transferase] S-(2-methylpropanoyl)dihydrolipoyllysine (R02662, EC 2.3.1.168). Catalysed by 2-oxoisovalerate dehydrogenase E2 component (dihydrolipoyl transacylase): HP15_1631, HP15_64.
  (9Z,12Z,15Z)-Octadecatrienoic acid <=> Phosphatidylcholine. Phosphatidylcholine + H2O <=> 1-Acyl-sn-glycero-3-phosphocholine + (9Z,12Z,15Z)-Octadecatrienoic acid (R07859, EC 3.1.1.4). Catalysed by phospholipase A1/A2: HP15_210; TAG lipase / steryl ester hydrolase / phospholipase A2 / LPA acyltransferase: HP15_1593, HP15_1859.
  (9Z,12Z,15Z)-Octadecatrienoic acid <=> Phosphatidylcholine. Phosphatidylcholine + H2O <=> 2-Acyl-sn-glycero-3-phosphocholine + (9Z,12Z,15Z)-Octadecatrienoic acid (R07860, EC 3.1.1.32). Catalysed by phospholipase A1/A2: HP15_210.
  D-Phenylalanine <=> Phenylpyruvate. D-Phenylalanine + H2O + Quinone <=> Phenylpyruvate + Ammonia + Hydroquinone (R01374, EC 1.4.5.1). Catalysed by D-amino-acid dehydrogenase: dadA3 (HP15_1596), dadA (HP15_2610), dadA (HP15_3418).
  2-Phenylacetamide <=> Phenylacetic acid. 2-Phenylacetamide + H2O <=> Phenylacetic acid + Ammonia (R02540, EC 3.5.1.4). Catalysed by amidase: nylA (HP15_1023), HP15_2343, HP15_3653, HP15_3893.
  L-Phenylalanine <=> 2-Phenylacetamide. L-Phenylalanine + Oxygen <=> 2-Phenylacetamide + CO2 (R00698, EC 1.11.1.21). Catalysed by catalase-peroxidase: katG (HP15_1397).
  4-Coumaryl alcohol <=> p-Hydroxyphenyl lignin (R04007, EC 1.11.1.21). Catalysed by catalase-peroxidase: katG.
  Coniferyl alcohol <=> Guaiacyl lignin (R02596, EC 1.11.1.21). Catalysed by catalase-peroxidase: katG.
  Sinapyl alcohol <=> Syringyl lignin (R03919, EC 1.11.1.21). Catalysed by catalase-peroxidase: katG.
  Itaconate <=> Itaconyl-CoA. ATP + Itaconate + CoA <=> ADP + Orthophosphate + Itaconyl-CoA (R02404, EC 6.2.1.5). Catalysed by succinyl-CoA synthetase alpha subunit: HP15_1525; succinyl-CoA synthetase beta subunit: HP15_1524.
  Glycerone phosphate <=> Methylglyoxal. Glycerone phosphate <=> Methylglyoxal + Orthophosphate (R01016, EC 4.2.3.3). Catalysed by methylglyoxal synthase: mgsA (HP15_3451).
  D-Fructose 6-phosphate <=> D-Fructose 1,6-bisphosphate. Diphosphate + D-Fructose 6-phosphate <=> Orthophosphate + D-Fructose 1,6-bisphosphate (R00764, EC 2.7.1.90). Catalysed by ATP-dependent phosphofructokinase / diphosphate-dependent phosphofructokinase: HP15_615.
  GTP <=> GMP. GTP + H2O <=> GMP + Diphosphate (R00426, EC 3.6.1.9). Catalysed by nucleoside triphosphate diphosphatase: HP15_792.
  GTP <=> Guanosine 3'-diphosphate 5'-triphosphate. ATP + GTP <=> AMP + Guanosine 3'-diphosphate 5'-triphosphate (R00429, EC 2.7.6.5). Catalysed by GTP pyrophosphokinase: HP15_791; GTP diphosphokinase / guanosine-3',5'-bis(diphosphate) 3'-diphosphatase: HP15_305.
  Guanosine 3'-diphosphate 5'-triphosphate <=> Guanosine 3',5'-bis(diphosphate). Guanosine 3'-diphosphate 5'-triphosphate + H2O <=> Guanosine 3',5'-bis(diphosphate) + Orthophosphate (R03409, EC 3.6.1.11, 3.6.1.40). Catalysed by exopolyphosphatase / guanosine-5'-triphosphate,3'-diphosphate pyrophosphatase: gppA (HP15_228).
  Guanosine 3',5'-bis(diphosphate) <=> GDP. Guanosine 3',5'-bis(diphosphate) + H2O <=> GDP + Diphosphate (R00336, EC 3.1.7.2). Catalysed by GTP diphosphokinase / guanosine-3',5'-bis(diphosphate) 3'-diphosphatase: HP15_305.
  GDP <=> GTP. GTP + Pyruvate <=> GDP + Phosphoenolpyruvate (R00430, EC 2.7.1.40). Catalysed by pyruvate kinase: pykA.
  GTP <=> 3',5'-Cyclic GMP. GTP <=> 3',5'-Cyclic GMP + Diphosphate (R00434, EC 4.6.1.1). Catalysed by adenylate cyclase: HP15_1464; adenylate cyclase, class 1: cyaA (HP15_245).
  Guanine <=> GMP. GMP + Diphosphate <=> Guanine + 5-Phospho-alpha-D-ribose 1-diphosphate (R01229, EC 2.4.2.8). Catalysed by hypoxanthine phosphoribosyltransferase: HP15_3351.
  Xanthine <=> Xanthosine 5'-phosphate. Xanthosine 5'-phosphate + Diphosphate <=> Xanthine + 5-Phospho-alpha-D-ribose 1-diphosphate (R02142, EC 2.4.2.8). Catalysed by hypoxanthine phosphoribosyltransferase: HP15_3351.
  Xanthosine 5'-phosphate <=> Xanthosine. Xanthosine 5'-phosphate + H2O <=> Xanthosine + Orthophosphate (R02719, EC 3.1.3.5). Catalysed by 5'/3'-nucleotidase: HP15_1279.
  Xanthosine <=> Xanthine. Xanthosine + Orthophosphate <=> Xanthine + alpha-D-Ribose 1-phosphate (R02297, EC 2.4.2.1). Catalysed by purine/pyrimidine-nucleoside phosphorylase: HP15_2594.
  dGTP <=> dGMP. dGTP + H2O <=> dGMP + Diphosphate (R01855, EC 3.6.1.-). Catalysed by XTP/dITP diphosphohydrolase: HP15_281.
  Deoxyguanosine <=> dGMP. dGMP + H2O <=> Deoxyguanosine + Orthophosphate (R01968, EC 3.1.3.5, 3.1.3.89). Catalysed by 5'/3'-nucleotidase: HP15_1279; 5'-deoxynucleotidase: HP15_3866.
  Dihydrofolate <=> Folate. Dihydrofolate + NAD+ <=> Folate + NADH + H+ (R02235, EC 1.5.1.3). Catalysed by dihydrofolate reductase: HP15_587.
  Folate <=> Tetrahydrofolate. Tetrahydrofolate + 2 NAD+ <=> Folate + 2 NADH + 2 H+ (R00937, EC 1.5.1.3). Catalysed by dihydrofolate reductase: HP15_587.
  Tetrahydrofolate <=> 10-Formyltetrahydrofolate. 10-Formyltetrahydrofolate + H2O <=> Formate + Tetrahydrofolate (R00944, EC 3.5.1.10). Catalysed by formyltetrahydrofolate deformylase: purU (HP15_1358).
  Folinic acid <=> 5,10-Methenyltetrahydrofolate. ATP + Folinic acid + H+ <=> ADP + Orthophosphate + 5,10-Methenyltetrahydrofolate (R02301, EC 6.3.3.2). Catalysed by 5-formyltetrahydrofolate cyclo-ligase: HP15_3211.
  Tetrahydrofolate <=> 10-Formyltetrahydrofolate. L-Methionyl-tRNA + 10-Formyltetrahydrofolate <=> Tetrahydrofolate + N-Formylmethionyl-tRNA (R03940, EC 2.1.2.9). Catalysed by methionyl-tRNA formyltransferase: fmt (HP15_3743).
  Tetrahydrofolate <=> 5,10-Methenyltetrahydrofolate. 5'-Phosphoribosylglycinamide + 5,10-Methenyltetrahydrofolate + H2O <=> 5'-Phosphoribosyl-N-formylglycinamide + Tetrahydrofolate (R04326, EC 2.1.2.2). Catalysed by phosphoribosylglycinamide formyltransferase 1: purN.
  Folate <=> Tetrahydrofolate. Tetrahydrofolate + 2 NADP+ <=> Folate + 2 NADPH + 2 H+ (R00940, EC 1.5.1.3). Catalysed by dihydrofolate reductase: HP15_587.
  Dihydrofolate <=> Folate. Dihydrofolate + NADP+ <=> Folate + NADPH + H+ (R02236, EC 1.5.1.3). Catalysed by dihydrofolate reductase: HP15_587.
  L-Methionine <=> Methanethiol. O-Acetyl-L-homoserine + Methanethiol <=> L-Methionine + Acetate (R00651, EC 2.5.1.49). Catalysed by O-acetylhomoserine (thiol)-lyase: HP15_641.
  Thiosulfate <=> Sulfite. Thiosulfate + Cyanide ion <=> Sulfite + Thiocyanate (R01931, EC 2.8.1.1). Catalysed by thiosulfate/3-mercaptopyruvate sulfurtransferase: HP15_3958; thiosulfate sulfurtransferase: HP15_2814.
  P1,P4-Bis(5'-adenosyl)tetraphosphate <=> ADP. P1,P4-Bis(5'-adenosyl)tetraphosphate + H2O <=> 2 ADP (R00125, EC 3.6.1.41). Catalysed by bis(5'-nucleosyl)-tetraphosphatase (symmetrical): HP15_3277.
  AMP <=> Adenine. AMP + H2O <=> Adenine + D-Ribose 5-phosphate (R00182, EC 3.2.2.4). Catalysed by pyrimidine/purine-5'-nucleotide nucleosidase: HP15_3408.
  Adenosine <=> Adenine. Adenosine + Orthophosphate <=> Adenine + alpha-D-Ribose 1-phosphate (R01561, EC 2.4.2.1). Catalysed by purine-nucleoside/S-methyl-5'-thioadenosine phosphorylase / adenosine deaminase: HP15_528; purine/pyrimidine-nucleoside phosphorylase: HP15_2594.
  AMP <=> Adenine. AMP + Diphosphate <=> Adenine + 5-Phospho-alpha-D-ribose 1-diphosphate (R00190, EC 2.4.2.7). Catalysed by adenine phosphoribosyltransferase: apt (HP15_2549).
  ATP <=> AMP. ATP + H2O <=> AMP + Diphosphate (R00087, EC 3.6.1.9). Catalysed by nucleoside triphosphate diphosphatase: HP15_792.
  ATP <=> 3',5'-Cyclic AMP. ATP <=> 3',5'-Cyclic AMP + Diphosphate (R00089, EC 4.6.1.1). Catalysed by adenylate cyclase: HP15_1464; adenylate cyclase, class 1: cyaA.
  3',5'-Cyclic AMP <=> AMP. 3',5'-Cyclic AMP + H2O <=> AMP (R00191, EC 3.1.4.53). Catalysed by 3',5'-cyclic-AMP phosphodiesterase: HP15_456.
  dATP <=> dADP. dATP + Pyruvate <=> dADP + Phosphoenolpyruvate (R01138, EC 2.7.1.40). Catalysed by pyruvate kinase: pykA.
  dADP <=> dAMP. ATP + dAMP <=> ADP + dADP (R01547, EC 2.7.4.3). Catalysed by adenylate kinase: adk.
  dAMP <=> Deoxyadenosine. dAMP + H2O <=> Deoxyadenosine + Orthophosphate (R02088, EC 3.1.3.5, 3.1.3.89). Catalysed by 5'/3'-nucleotidase: HP15_1279; 5'-deoxynucleotidase: HP15_3866.
  Sulfite <=> Sulfate. Sulfite + Oxygen + H2O <=> Sulfate + Hydrogen peroxide (R00533, EC 1.8.3.1). Catalysed by sulfite oxidase: HP15_3125.
  Cob(I)yrinate a,c diamide <=> Adenosyl cobyrinate a,c diamide. Cob(I)yrinate a,c diamide + ATP <=> Adenosyl cobyrinate a,c diamide + Triphosphate (R05220, EC 2.5.1.17). Catalysed by cob(I)alamin adenosyltransferase: HP15_1311.
  1-(5'-Phosphoribosyl)-5-amino-4-imidazolecarboxamide <=> 5-Amino-4-imidazolecarboxyamide. 1-(5'-Phosphoribosyl)-5-amino-4-imidazolecarboxamide + Diphosphate <=> 5-Amino-4-imidazolecarboxyamide + 5-Phospho-alpha-D-ribose 1-diphosphate (R04378, EC 2.4.2.7). Catalysed by adenine phosphoribosyltransferase: apt.
  IMP <=> Hypoxanthine. IMP + Diphosphate <=> Hypoxanthine + 5-Phospho-alpha-D-ribose 1-diphosphate (R01132, EC 2.4.2.8). Catalysed by hypoxanthine phosphoribosyltransferase: HP15_3351.
  Dimethylallyl diphosphate <=> tRNA containing 6-isopentenyladenosine. Dimethylallyl diphosphate + tRNA adenine <=> Diphosphate + tRNA containing 6-isopentenyladenosine (R01122, EC 2.5.1.75). Catalysed by tRNA dimethylallyltransferase: miaA (HP15_2500).
  3-Methyl-2-oxobutanoic acid <=> L-Valine. L-Valine + Pyruvate <=> 3-Methyl-2-oxobutanoic acid + L-Alanine (R01215, EC 2.6.1.66). Catalysed by valine--pyruvate aminotransferase: HP15_1296; alanine-synthesizing transaminase: aspC.
  3-Methyl-2-oxobutanoic acid <=> L-Valine. L-Valine + H2O + NAD+ <=> 3-Methyl-2-oxobutanoic acid + Ammonia + NADH + H+ (R01434, EC 1.4.1.9). Catalysed by leucine dehydrogenase: ldh (HP15_2623).
